Porphyrin and chlorophyll metabolism in an organism or community that the file does not name
Subsystem of Pseudomonas_E_iridis_S13_bc10_testmultiplegenomes (TheMEMOLab/SalmonMicrobialGenomeAtlas_SMGA), a genome-scale metabolic model of an organism or community that the file does not name. It holds 37 reactions and 36 genes.
The model file names no subsystems; reactions are grouped by the subsystem or pathway that their identifiers have in BiGG, VMH, KEGG or MetaCyc, so a group may be only a fragment of its pathway.

1. 5 aminolevulinate hydro lyase adding 5 aminolevulinate and cyclizing porphobilinogen forming (R_rxn00029), EC 4.2.1.24
   2 5-Amino-4-oxopentanoate -> 2 H2O + H+ + Porphobilinogen  (cytosol)
   Genes: Pseudomonas_E_iridis_S13_bc10__testmultiplegenomes.RAST.CDS.4778 or Pseudomonas_E_iridis_S13_bc10__testmultiplegenomes.RAST.CDS.741

2. porphobilinogen 4 2 carboxyethyl 3 carboxymethylpyrrol 2 ylmethyltransferase hydrolysing (R_rxn00060), EC 2.5.1.61, 4.3.1.8
   H2O + 4 Porphobilinogen -> 4 Ammonium + Hydroxymethylbilane  (cytosol)
   Genes: Pseudomonas_E_iridis_S13_bc10__testmultiplegenomes.RAST.CDS.4757

3. Hydroxymethylbilane hydro lyasecyclizing (R_rxn02264), EC 4.2.1.75
   Hydroxymethylbilane <-> H2O + Uroporphyrinogen III  (cytosol)
   Genes: Pseudomonas_E_iridis_S13_bc10__testmultiplegenomes.RAST.CDS.4758

4. Uroporphyrinogen III carboxy lyase (R_rxn02288), EC 4.1.1.37
   4 H+ + Uroporphyrinogen III -> 4 CO2 + Coproporphyrinogen III  (cytosol)
   Genes: Pseudomonas_E_iridis_S13_bc10__testmultiplegenomes.RAST.CDS.4061

5. Coproporphyrinogen oxygen oxidoreductasedecarboxylating (R_rxn02303), EC 1.3.3.3
   2 H+ + O2 + Coproporphyrinogen III -> 2 H2O + 2 CO2 + Protoporphyrinogen IX  (cytosol)
   Genes: Pseudomonas_E_iridis_S13_bc10__testmultiplegenomes.RAST.CDS.4419

6. coproporphyrinogen III S adenosyl L methionine oxidoreductasedecarboxylating (R_rxn04704), EC 1.3.98.3, 1.3.99.22
   2 S-Adenosyl-L-methionine + Coproporphyrinogen III -> 2 CO2 + 2 L-Methionine + Protoporphyrinogen IX + 2 5'-Deoxyadenosine  (cytosol)
   Genes: Pseudomonas_E_iridis_S13_bc10__testmultiplegenomes.RAST.CDS.2612

7. ATP cobIalamin Co beta adenosyltransferase (R_rxn01084), EC 2.5.1.17
   ATP + Cob(I)alamin -> Inorganic triphosphate + Adenosylcobalamin  (cytosol)
   Genes: Pseudomonas_E_iridis_S13_bc10__testmultiplegenomes.RAST.CDS.63 or Pseudomonas_E_iridis_S13_bc10__testmultiplegenomes.RAST.CDS.2807

8. R05223 (R_rxn03538), EC 2.7.8.26
   N1-(alpha-D-ribosyl)-5,6-dimethylbenzimidazole + Adenosine-GDP-cobinamide <-> H+ + GMP + Adenosylcobalamin  (cytosol)
   Genes: Pseudomonas_E_iridis_S13_bc10__testmultiplegenomes.RAST.CDS.2797

9. S 4 Amino 5 oxopentanoate 4 5 aminomutase (R_rxn01629), EC 5.4.3.8
   5-Amino-4-oxopentanoate <-> L-Glutamate 1-semialdehyde  (cytosol)
   Genes: Pseudomonas_E_iridis_S13_bc10__testmultiplegenomes.RAST.CDS.5318

10. S Adenosyl L methionine uroporphyrin III C methyltransferase (R_rxn02056), EC 4.99.1.4
   2 H+ + Siroheme <-> Fe2+ + Sirohydrochlorin  (cytosol)
   Genes: Pseudomonas_E_iridis_S13_bc10__testmultiplegenomes.RAST.CDS.907

11. FeII oxygen oxidoreductase (R_rxn00056), EC 1.16.3.1
   4 H+ + O2 + 4 Fe2+ -> 2 H2O + 4 Iron (Fe3+)  (cytosol)
   Genes: Pseudomonas_E_iridis_S13_bc10__testmultiplegenomes.RAST.CDS.5206 or Pseudomonas_E_iridis_S13_bc10__testmultiplegenomes.RAST.CDS.5768

12. protoheme ferro lyase protoporphyrin forming (R_rxn00224), EC 4.99.1.1
   Fe2+ + Protoporphyrin <-> 2 H+ + Protoheme  (cytosol)
   Genes: Pseudomonas_E_iridis_S13_bc10__testmultiplegenomes.RAST.CDS.1555 or Pseudomonas_E_iridis_S13_bc10__testmultiplegenomes.RAST.CDS.5548

13. protoheme IX farnesyltransferase (R_rxn05120), EC 2.5.1.-
   H2O + Protoheme + Farnesyl diphosphate -> H+ + Diphosphate + Heme O  (cytosol)
   Genes: Pseudomonas_E_iridis_S13_bc10__testmultiplegenomes.RAST.CDS.4372 or Pseudomonas_E_iridis_S13_bc10__testmultiplegenomes.RAST.CDS.5638

14. S Adenosyl L methionine uroporphyrin III C methyltransferase (R_rxn02774), EC 1.3.1.76
   Nicotinamide adenine dinucleotide + Dihydrosirohydrochlorin <-> 2 H+ + Nicotinamide adenine dinucleotide - reduced + Sirohydrochlorin  (cytosol)
   Genes: Pseudomonas_E_iridis_S13_bc10__testmultiplegenomes.RAST.CDS.907

15. S adenosyl L methionine precorrin 4 C20 methyltransferase (R_rxn02775), EC 2.1.1.130
   S-Adenosyl-L-methionine + Dihydrosirohydrochlorin <-> H+ + S-Adenosyl-L-homocysteine + Precorrin 3 A  (cytosol)
   Genes: Pseudomonas_E_iridis_S13_bc10__testmultiplegenomes.RAST.CDS.3844

16. S adenosyl L methionine precorrin 3B C17 methyltransferase (R_rxn03513), EC 2.1.1.131
   S-Adenosyl-L-methionine + Precorrin 3B <-> 2 H+ + S-Adenosyl-L-homocysteine + Precorrin 4  (cytosol)
   Genes: Pseudomonas_E_iridis_S13_bc10__testmultiplegenomes.RAST.CDS.3843

17. S adenosyl L methionine precorrin 4 C11 methyltransferase (R_rxn03514), EC 2.1.1.133
   S-Adenosyl-L-methionine + Precorrin 4 <-> H+ + S-Adenosyl-L-homocysteine + Precorrin 5  (cytosol)
   Genes: Pseudomonas_E_iridis_S13_bc10__testmultiplegenomes.RAST.CDS.1254

18. R05219 (R_rxn03534), EC 2.1.1.152
   H2O + S-Adenosyl-L-methionine + Precorrin 5 <-> 2 H+ + S-Adenosyl-L-homocysteine + Acetate + Precorrin 6A  (cytosol)
   Genes: Pseudomonas_E_iridis_S13_bc10__testmultiplegenomes.RAST.CDS.2183

19. S adenosyl L methionine cobalt precorrin 5B C1 methyltransferase (R_rxn07587), EC 2.1.1.195
   S-Adenosyl-L-methionine + copre5b <-> H+ + S-Adenosyl-L-homocysteine + Cobalt-precorrin 6  (cytosol)
   Genes: Pseudomonas_E_iridis_S13_bc10__testmultiplegenomes.RAST.CDS.3849

20. precorrin 6Y NADP plus oxidoreductase (R_rxn03492), EC 1.3.1.54
   Nicotinamide adenine dinucleotide phosphate + Precorrin 6B <-> H+ + Nicotinamide adenine dinucleotide phosphate - reduced + Precorrin 6A  (cytosol)
   Genes: Pseudomonas_E_iridis_S13_bc10__testmultiplegenomes.RAST.CDS.3850

21. precorrin 3A NADH oxygen oxidoreductase 20 hydroxylating (R_rxn03532), EC 1.14.13.83
   2 H+ + O2 + Nicotinamide adenine dinucleotide - reduced + Precorrin 3 A -> H2O + Nicotinamide adenine dinucleotide + Precorrin 3B  (cytosol)
   Genes: Pseudomonas_E_iridis_S13_bc10__testmultiplegenomes.RAST.CDS.3846

22. Nicotinate nucleotide dimethylbenzimidazole phospho D ribosyltransferase (R_rxn02897), EC 2.4.2.21
   Nicotinate D-ribonucleotide + 5,6-Dimethylbenzimidazole <-> H+ + Nicotinate + N1-(5-Phospho-alpha-D-ribosyl)-5,6-dimethylbenzimidazole  (cytosol)
   Genes: Pseudomonas_E_iridis_S13_bc10__testmultiplegenomes.RAST.CDS.2799 or Pseudomonas_E_iridis_S13_bc10__testmultiplegenomes.RAST.CDS.2800

23. R04594 (R_rxn03150), EC 3.1.3.73
   H2O + N1-(5-Phospho-alpha-D-ribosyl)-5,6-dimethylbenzimidazole -> Phosphate + N1-(alpha-D-ribosyl)-5,6-dimethylbenzimidazole  (cytosol)
   Genes: Pseudomonas_E_iridis_S13_bc10__testmultiplegenomes.RAST.CDS.2798

24. Uroporphyrinogen I carboxy lyase (R_rxn03384), EC 4.1.1.37
   4 H+ + Uroporphyrinogen I(8-) -> 4 CO2 + Coproporphyrinogen I  (cytosol)
   Genes: Pseudomonas_E_iridis_S13_bc10__testmultiplegenomes.RAST.CDS.4061

25. S Adenosyl L methionine 1 precorrin 6Y C5 15 methyltransferase C 12 decarboxylating (R_rxn03491), EC 2.1.1.132
   2 S-Adenosyl-L-methionine + Precorrin 6B -> 2 H+ + CO2 + 2 S-Adenosyl-L-homocysteine + Precorrin 8  (cytosol)
   Genes: Pseudomonas_E_iridis_S13_bc10__testmultiplegenomes.RAST.CDS.3848

26. Precorrin 8X 11 12 methylmutase (R_rxn03512), EC 5.4.1.2, 5.4.99.61
   3 H+ + Precorrin 8 <-> Hydrogenobyrinate  (cytosol)
   Genes: Pseudomonas_E_iridis_S13_bc10__testmultiplegenomes.RAST.CDS.3845

27. ATP cobIyrinic acid a c diamide Cobeta adenosyltransferase (R_rxn03535), EC 2.5.1.17
   ATP + H+ + Cob(I)yrinate a,c diamide -> Inorganic triphosphate + Adenosyl cobyrinate diamide  (cytosol)
   Genes: Pseudomonas_E_iridis_S13_bc10__testmultiplegenomes.RAST.CDS.63 or Pseudomonas_E_iridis_S13_bc10__testmultiplegenomes.RAST.CDS.2807

28. R05225 (R_rxn03540), EC 6.3.5.10
   4 ATP + 4 H2O + 4 L-Glutamine + Adenosyl cobyrinate diamide -> 4 H+ + 4 ADP + 4 Phosphate + 4 L-Glutamate + Adenosyl-cobyric acid  (cytosol)
   Genes: Pseudomonas_E_iridis_S13_bc10__testmultiplegenomes.RAST.CDS.2802

29. adenosylcobyric acid R 1 aminopropan 2 yl phosphate ligase (R_rxn04384), EC 6.3.1.10
   ATP + Adenosyl-cobyric acid + D-1-Aminopropan-2-ol O-phosphate -> H+ + ADP + Phosphate + Adenosyl cobinamide phosphate  (cytosol)
   Genes: Pseudomonas_E_iridis_S13_bc10__testmultiplegenomes.RAST.CDS.2804

30. R05222 (R_rxn03537), EC 2.7.7.62
   GTP + Adenosyl cobinamide phosphate -> H+ + Diphosphate + Adenosine-GDP-cobinamide  (cytosol)
   Genes: Pseudomonas_E_iridis_S13_bc10__testmultiplegenomes.RAST.CDS.2801

31. adenosylcobyric acid R 1 aminopropan 2 ol ligase ADP forming (R_rxn05054), EC 6.3.1.10
   ATP + Adenosyl-cobyric acid + 1-Aminopropan-2-ol -> H+ + ADP + Phosphate + Adenosyl cobinamide  (cytosol)
   Genes: Pseudomonas_E_iridis_S13_bc10__testmultiplegenomes.RAST.CDS.2804

32. R05221 (R_rxn03536), EC 2.7.1.156
   ATP + Adenosyl cobinamide -> H+ + ADP + Adenosyl cobinamide phosphate  (cytosol)
   Genes: Pseudomonas_E_iridis_S13_bc10__testmultiplegenomes.RAST.CDS.2801

33. R06558 (R_rxn04413), EC 2.7.1.156
   GTP + Adenosyl cobinamide -> H+ + GDP + Adenosyl cobinamide phosphate  (cytosol)
   Genes: Pseudomonas_E_iridis_S13_bc10__testmultiplegenomes.RAST.CDS.2801

34. hydrogenobyrinic acid a c diamide cobalt cobalt ligase ADP forming (R_rxn03542), EC 6.6.1.2
   ATP + H2O + Co2+ + Hydrogenobyrinate a,c diamide -> 2 H+ + ADP + Phosphate + Cob(II)yrinate a,c diamide  (cytosol)
   Genes: Pseudomonas_E_iridis_S13_bc10__testmultiplegenomes.RAST.CDS.1259

35. L threonine O 3 phosphate carboxy lyase (R_rxn04385), EC 4.1.1.81
   H+ + L-Threonine O-3-phosphate -> CO2 + D-1-Aminopropan-2-ol O-phosphate  (cytosol)
   Genes: Pseudomonas_E_iridis_S13_bc10__testmultiplegenomes.RAST.CDS.2803

36. ATP cobinamide Cobeta adenosyltransferase (R_rxn05029), EC 2.5.1.17
   ATP + H+ + Cobinamide -> Inorganic triphosphate + Adenosyl cobinamide  (cytosol)
   Genes: Pseudomonas_E_iridis_S13_bc10__testmultiplegenomes.RAST.CDS.63 or Pseudomonas_E_iridis_S13_bc10__testmultiplegenomes.RAST.CDS.2807 or Pseudomonas_E_iridis_S13_bc10__testmultiplegenomes.RAST.CDS.2807

37. cobyrinate L glutamine amido ligase ADP forming (R_rxn06979), EC 6.3.5.11
   2 ATP + 2 H2O + 2 L-Glutamine + Cobyrinate -> 2 H+ + 2 ADP + 2 Phosphate + 2 L-Glutamate + Cob(II)yrinate a,c diamide  (cytosol)
   Genes: Pseudomonas_E_iridis_S13_bc10__testmultiplegenomes.RAST.CDS.2806